Central Metabolism in an organism or community that the file does not name
Subsystem of SRR9220134.asm1 (Gibbons-Lab/2021_microbiome_course_data), a genome-scale metabolic model of an organism or community that the file does not name. It holds 7 reactions and 12 genes.
The model file names no subsystems; reactions are grouped by the subsystem or pathway that their identifiers have in BiGG, VMH, KEGG or MetaCyc, so a group may be only a fragment of its pathway.

- 3-Hydroxypropanal + H+ + NADH <-> 1,3-Propanediol + NAD+ in the cytosol. 1,3-propanediol dehydrogenase (EC 1.1.1.202), encoded by k141_223_11. Rhea 23188, 23189; KEGG R03119; MetaNetX MNXR94691.
- FAD + Glycerol 3-phosphate <-> Dihydroxyacetone phosphate + FADH2 in the cytosol. Glycerol-3-phosphate dehydrogenase (FAD) (EC 1.1.5.3, 1.1.99.5), encoded by k141_178_83. Rhea 31283, 31284; KEGG R00848; MetaNetX MNXR99875.
- Butanoyl-CoA <-> Isobutyryl-CoA in the cytosol. Isobutyryl-CoA mutase (EC 5.4.99.13), encoded by k141_117_8. Rhea 13141, 13142; KEGG R01181; MetaNetX MNXR100777.
- Myo-Inositol + NAD+ -> 2-Inosose + H+ + NADH in the cytosol. Inositol 2-dehydrogenase (EC 1.1.1.18), encoded by k141_224_73. Rhea 16949, 16950; KEGG R01183; MetaNetX MNXR100842.
- Acetoacetate + Succinyl-CoA <-> Acetoacetyl-CoA + Succinate in the cytosol. 3-oxoacid CoA-transferase (Succinyl-CoA: acetoacetate) (EC 2.8.3.5), encoded by k141_117_5 or (k141_110_31 and k141_110_32). Rhea 25480, 25481; KEGG R00410; MetaNetX MNXR102148.
- 2 H+ [periplasm] + Menaquinone 8 [cytosol] + Succinate [cytosol] -> Fumarate [cytosol] + 2 H+ [cytosol] + Menaquinol 8 [cytosol]. Fumarate reductase / succinate dehydrogenase (irreversible) (periplasmic, membrane potential dissipating), encoded by k141_138_163. MetaNetX MNXR99638.
- ATP + Phosphate + Pyruvate -> AMP + H+ + Phosphoenolpyruvate + Diphosphate in the cytosol. Pyruvate,phosphate dikinase. (EC 2.7.9.1), encoded by k141_109_11 or k141_143_8 or k141_170_13 or k141_249_45. Rhea 10756, 10757; KEGG R00206; MetaNetX MNXR103107.